De Novo Triacylglycerol Biosynthesis TG(18:1(11Z)/18:2(9Z,12Z)/20:3(5Z,8Z,11Z)) (SMP0090170, PW091190)

Organism: Rattus norvegicus
Category: Metabolic

Description
A triglyceride (TG, triacylglycerol, TAG, or triacylglyceride) is an ester derived from glycerol and three fatty acids. Triglycerides are the main constituents of body fat in humans and other animals, as well as vegetable fat. They are also present in the blood to enable the bidirectional transference of adipose fat and blood glucose from the liver, and are a major component of human skin oils (Wikipedia). De novo biosynthesis of triglycerides is also known as the phosphatidic acid pathway, and it is mainly associated with the liver and adipose tissue. All membrane-localized enzymes are coloured dark green in the image. First, dihydroxyacetone phosphate (or glycerone phosphate) from glycolysis is used by the cytosolic enzyme glycerol-3-phosphate dehydrogenase [NAD(+)] to synthesize sn-glycerol 3-phosphate. Second, the mitochondrial outer membrane enzyme glycerol-3-phosphate acyltransferase esterifies an acyl-group to the sn-1 position of sn-glycerol 3-phosphate to form 1-acyl-sn-glycerol 3-phosphate (lysophosphatidic acid or LPA). The next three steps are localized to the endoplasmic reticulum membrane. The enzyme 1-acyl-sn-glycerol-3-phosphate acyltransferase converts LPA into phosphatidic acid (1,2-diacyl-sn-glycerol 3-phosphate) by esterifying an acyl-group to the sn-2 position of the glycerol backbone. Next, magnesium-dependent phosphatidate phosphatase catalyzes the conversion of phosphatidic acid into diacylglycerol. Last, the enzyme diacylglycerol O-acyltransferase synthesizes triacylglycerol from diacylglycerol and a fatty acyl-CoA.

Proteins
Glycerol-3-phosphate dehydrogenase [NAD(+)] (Gpd1l, D3ZAP9); Glycerol-3-phosphate acyltransferase 2, mitochondrial (Gpat2, D3ZI76); 1-acylglycerol-3-phosphate O-acyltransferase 1; Lipin 2; Diacylglycerol O-acyltransferase 1 (Dgat1, Q9ERM3)

Metabolites
Coenzyme A; DG(18:1(11Z)/18:2(9Z,12Z)/0:0); Dihydroxyacetone phosphate; Glycerol 3-phosphate; Hydrogen Ion; LPA(18:1(11Z)/0:0); Linoleoyl-CoA; Meadoyl-CoA; NAD; NADH; PA(18:1(11Z)/18:2(9Z,12Z)); Phosphate; TG(18:1(11Z)/18:2(9Z,12Z)/20:3(5Z,8Z,11Z)); Water; cis-Vaccenoyl-CoA

Reactions
1. NADH + Dihydroxyacetone phosphate + Hydrogen Ion => NAD + Glycerol 3-phosphate; catalyst: Glycerol-3-phosphate dehydrogenase [NAD(+)], cytoplasmic (Gpd1l)
2. Glycerol 3-phosphate + cis-Vaccenoyl-CoA => Coenzyme A + LPA(18:1(11Z)/0:0); catalyst: Glycerol-3-phosphate acyltransferase 2, mitochondrial (Gpat2)
3. Transport: LPA(18:1(11Z)/0:0) [Mitochondrial Outer Membrane] => LPA(18:1(11Z)/0:0) [Endoplasmic Reticulum Membrane]
4. Linoleoyl-CoA + LPA(18:1(11Z)/0:0) => Coenzyme A + PA(18:1(11Z)/18:2(9Z,12Z)); catalyst: 1-acylglycerol-3-phosphate O-acyltransferase 1
5. Water + PA(18:1(11Z)/18:2(9Z,12Z)) => DG(18:1(11Z)/18:2(9Z,12Z)/0:0) + Phosphate; catalyst: Lipin 2
6. DG(18:1(11Z)/18:2(9Z,12Z)/0:0) + Meadoyl-CoA => Coenzyme A + TG(18:1(11Z)/18:2(9Z,12Z)/20:3(5Z,8Z,11Z)); catalyst: Diacylglycerol O-acyltransferase (Dgat1)

Linked pathways
Glycolysis via Dihydroxyacetone phosphate